Path2Models BMID000000140226: Tropane, piperidine and pyridine alkaloid biosynthesis
Organism: Streptococcus sanguinis (strain SK36)
2 reactions and 3 genes.
The model assigns no subsystems; reactions are grouped by the KEGG pathway of their KEGG reaction, so a group may be only a fragment of its pathway. Arrows are two-way because the pipeline did not curate directions.

- 2-oxoglutarate + L-phenylalanine <-> keto-phenylpyruvate + L-glutamate in the intracellular. L-Phenylalanine:2-oxoglutarate aminotransferase (EC 2.6.1.1, 2.6.1.24, 2.6.1.42, 2.6.1.5, 2.6.1.57, 2.6.1.58, 2.6.1.60, 2.6.1.7, 2.6.1.9), encoded by SSA_1449 or MetaCyc_GHEN_45_MONOMER or MetaCyc_GHEN_1358_MONOMER. KEGG R00694.
- pyruvate + L-phenylalanine <-> keto-phenylpyruvate + L-alanine zwitterion in the intracellular. L-phenylalanine:pyruvate aminotransferase (EC 2.6.1.58), encoded by SSA_1449. KEGG R00692.

Genes: SSA_1449, MetaCyc_GHEN_45_MONOMER, MetaCyc_GHEN_1358_MONOMER